Metabolic pathways - Lentilactobacillus curieae (part 1 of 4)
KEGG pathway lcu01100
Organism: Lentilactobacillus curieae (Prokaryotes > Bacteria > Bacilli > Lentilactobacillus)
Genes are placed on KEGG's reference pathway by orthology. The organism may not use every step.
Class: Pathway map

[Fatty acid biosynthesis, elongation (module M00083, complete in this genome)]
(1) Acetyl-[acyl-carrier protein] + Malonyl-[acyl-carrier protein] <=> Acetoacetyl-[acp]. Acetyl-[acyl-carrier protein] + Malonyl-[acyl-carrier protein] <=> Acetoacetyl-[acp] + CO2 + Acyl-carrier protein (R04355, EC 2.3.1.179). Catalysed by 3-oxoacyl-[acyl-carrier-protein] synthase II: PL11_006790.
(2) Acetoacetyl-[acp] <=> (3R)-3-Hydroxybutanoyl-[acyl-carrier protein]. (3R)-3-Hydroxybutanoyl-[acyl-carrier protein] + NADP+ <=> Acetoacetyl-[acp] + NADPH + H+ (R04533, EC 1.1.1.100). Catalysed by 3-oxoacyl-[acyl-carrier protein] reductase: PL11_006785.
(3) (3R)-3-Hydroxybutanoyl-[acyl-carrier protein] <=> But-2-enoyl-[acyl-carrier protein]. (3R)-3-Hydroxybutanoyl-[acyl-carrier protein] <=> But-2-enoyl-[acyl-carrier protein] + H2O (R04428, EC 4.2.1.59). Catalysed by 3-hydroxyacyl-[acyl-carrier-protein] dehydratase: PL11_006760, PL11_006800.
(4) But-2-enoyl-[acyl-carrier protein] <=> Butyryl-[acp]. Butyryl-[acp] + NAD+ <=> But-2-enoyl-[acyl-carrier protein] + NADH + H+ (R04429, EC 1.3.1.9). Catalysed by enoyl-[acyl-carrier protein] reductase I: PL11_006820. Alternatively: Butyryl-[acp] + NADP+ <=> But-2-enoyl-[acyl-carrier protein] + NADPH + H+ (R04430, EC 1.3.1.10). Catalysed by enoyl-[acyl-carrier protein] reductase I: PL11_006820.
(5) Butyryl-[acp] + Malonyl-[acyl-carrier protein] <=> 3-Oxohexanoyl-[acp]. Butyryl-[acp] + Malonyl-[acyl-carrier protein] <=> 3-Oxohexanoyl-[acp] + CO2 + Acyl-carrier protein (R04952, EC 2.3.1.179). Catalysed by 3-oxoacyl-[acyl-carrier-protein] synthase II: PL11_006790.
(6) 3-Oxohexanoyl-[acp] <=> (3R)-3-Hydroxyhexanoyl-[acyl-carrier protein]. (3R)-3-Hydroxyhexanoyl-[acyl-carrier protein] + NADP+ <=> 3-Oxohexanoyl-[acp] + NADPH + H+ (R04953, EC 1.1.1.100). Catalysed by 3-oxoacyl-[acyl-carrier protein] reductase: PL11_006785.
(7) (3R)-3-Hydroxyhexanoyl-[acyl-carrier protein] <=> trans-Hex-2-enoyl-[acp]. (3R)-3-Hydroxyhexanoyl-[acyl-carrier protein] <=> trans-Hex-2-enoyl-[acp] + H2O (R04954, EC 4.2.1.59). Catalysed by 3-hydroxyacyl-[acyl-carrier-protein] dehydratase: PL11_006760, PL11_006800.
(8) trans-Hex-2-enoyl-[acp] <=> Hexanoyl-[acp]. Hexanoyl-[acp] + NAD+ <=> trans-Hex-2-enoyl-[acp] + NADH + H+ (R04955, EC 1.3.1.9). Catalysed by enoyl-[acyl-carrier protein] reductase I: PL11_006820. Alternatively: Hexanoyl-[acp] + NADP+ <=> trans-Hex-2-enoyl-[acp] + NADPH + H+ (R04956, EC 1.3.1.10). Catalysed by enoyl-[acyl-carrier protein] reductase I: PL11_006820.
(9) Hexanoyl-[acp] + Malonyl-[acyl-carrier protein] <=> 3-Oxooctanoyl-[acp]. Hexanoyl-[acp] + Malonyl-[acyl-carrier protein] <=> 3-Oxooctanoyl-[acp] + CO2 + Acyl-carrier protein (R04957, EC 2.3.1.179). Catalysed by 3-oxoacyl-[acyl-carrier-protein] synthase II: PL11_006790.
(10) 3-Oxooctanoyl-[acp] <=> (3R)-3-Hydroxyoctanoyl-[acyl-carrier protein]. (3R)-3-Hydroxyoctanoyl-[acyl-carrier protein] + NADP+ <=> 3-Oxooctanoyl-[acp] + NADPH + H+ (R04536, EC 1.1.1.100). Catalysed by 3-oxoacyl-[acyl-carrier protein] reductase: PL11_006785.
(11) (3R)-3-Hydroxyoctanoyl-[acyl-carrier protein] <=> trans-Oct-2-enoyl-[acp]. (3R)-3-Hydroxyoctanoyl-[acyl-carrier protein] <=> trans-Oct-2-enoyl-[acp] + H2O (R04537, EC 4.2.1.59). Catalysed by 3-hydroxyacyl-[acyl-carrier-protein] dehydratase: PL11_006760, PL11_006800.
(12) trans-Oct-2-enoyl-[acp] <=> Octanoyl-[acp]. Octanoyl-[acp] + NAD+ <=> trans-Oct-2-enoyl-[acp] + NADH + H+ (R04958, EC 1.3.1.9). Catalysed by enoyl-[acyl-carrier protein] reductase I: PL11_006820. Alternatively: Octanoyl-[acp] + NADP+ <=> trans-Oct-2-enoyl-[acp] + NADPH + H+ (R04959, EC 1.3.1.10). Catalysed by enoyl-[acyl-carrier protein] reductase I: PL11_006820.
(13) Octanoyl-[acp] + Malonyl-[acyl-carrier protein] <=> 3-Oxodecanoyl-[acp]. Octanoyl-[acp] + Malonyl-[acyl-carrier protein] <=> 3-Oxodecanoyl-[acp] + CO2 + Acyl-carrier protein (R04960, EC 2.3.1.179). Catalysed by 3-oxoacyl-[acyl-carrier-protein] synthase II: PL11_006790.
(14) 3-Oxodecanoyl-[acp] <=> (3R)-3-Hydroxydecanoyl-[acyl-carrier protein]. (3R)-3-Hydroxydecanoyl-[acyl-carrier protein] + NADP+ <=> 3-Oxodecanoyl-[acp] + NADPH (R04534, EC 1.1.1.100). Catalysed by 3-oxoacyl-[acyl-carrier protein] reductase: PL11_006785.
(15) (3R)-3-Hydroxydecanoyl-[acyl-carrier protein] <=> trans-Dec-2-enoyl-[acp]. (3R)-3-Hydroxydecanoyl-[acyl-carrier protein] <=> trans-Dec-2-enoyl-[acp] + H2O (R04535, EC 4.2.1.59). Catalysed by 3-hydroxyacyl-[acyl-carrier-protein] dehydratase: PL11_006760, PL11_006800.
(16) trans-Dec-2-enoyl-[acp] <=> Decanoyl-[acp]. Decanoyl-[acp] + NAD+ <=> trans-Dec-2-enoyl-[acp] + NADH + H+ (R04961, EC 1.3.1.9). Catalysed by enoyl-[acyl-carrier protein] reductase I: PL11_006820. Alternatively: Decanoyl-[acp] + NADP+ <=> trans-Dec-2-enoyl-[acp] + NADPH + H+ (R04962, EC 1.3.1.10). Catalysed by enoyl-[acyl-carrier protein] reductase I: PL11_006820.
(17) Decanoyl-[acp] + Malonyl-[acyl-carrier protein] <=> 3-Oxododecanoyl-[acp]. Decanoyl-[acp] + Malonyl-[acyl-carrier protein] <=> 3-Oxododecanoyl-[acp] + CO2 + Acyl-carrier protein (R04963, EC 2.3.1.179). Catalysed by 3-oxoacyl-[acyl-carrier-protein] synthase II: PL11_006790.
(18) 3-Oxododecanoyl-[acp] <=> (3R)-3-Hydroxydodecanoyl-[acyl-carrier protein]. (3R)-3-Hydroxydodecanoyl-[acyl-carrier protein] + NADP+ <=> 3-Oxododecanoyl-[acp] + NADPH + H+ (R04964, EC 1.1.1.100). Catalysed by 3-oxoacyl-[acyl-carrier protein] reductase: PL11_006785.
(19) (3R)-3-Hydroxydodecanoyl-[acyl-carrier protein] <=> trans-Dodec-2-enoyl-[acp]. (3R)-3-Hydroxydodecanoyl-[acyl-carrier protein] <=> trans-Dodec-2-enoyl-[acp] + H2O (R04965, EC 4.2.1.59). Catalysed by 3-hydroxyacyl-[acyl-carrier-protein] dehydratase: PL11_006760, PL11_006800.
(20) trans-Dodec-2-enoyl-[acp] <=> Dodecanoyl-[acyl-carrier protein]. Dodecanoyl-[acyl-carrier protein] + NAD+ <=> trans-Dodec-2-enoyl-[acp] + NADH + H+ (R04724, EC 1.3.1.9). Catalysed by enoyl-[acyl-carrier protein] reductase I: PL11_006820. Alternatively: Dodecanoyl-[acyl-carrier protein] + NADP+ <=> trans-Dodec-2-enoyl-[acp] + NADPH + H+ (R04725, EC 1.3.1.10). Catalysed by enoyl-[acyl-carrier protein] reductase I: PL11_006820.
(21) Dodecanoyl-[acyl-carrier protein] + Malonyl-[acyl-carrier protein] <=> 3-Oxotetradecanoyl-[acp]. Dodecanoyl-[acyl-carrier protein] + Malonyl-[acyl-carrier protein] <=> 3-Oxotetradecanoyl-[acp] + CO2 + Acyl-carrier protein (R04726, EC 2.3.1.179). Catalysed by 3-oxoacyl-[acyl-carrier-protein] synthase II: PL11_006790.
(22) 3-Oxotetradecanoyl-[acp] <=> (3R)-3-Hydroxytetradecanoyl-[acyl-carrier protein]. (3R)-3-Hydroxytetradecanoyl-[acyl-carrier protein] + NADP+ <=> 3-Oxotetradecanoyl-[acp] + NADPH + H+ (R04566, EC 1.1.1.100). Catalysed by 3-oxoacyl-[acyl-carrier protein] reductase: PL11_006785.
(23) (3R)-3-Hydroxytetradecanoyl-[acyl-carrier protein] <=> trans-Tetradec-2-enoyl-[acp]. (3R)-3-Hydroxytetradecanoyl-[acyl-carrier protein] <=> trans-Tetradec-2-enoyl-[acp] + H2O (R04568, EC 4.2.1.59). Catalysed by 3-hydroxyacyl-[acyl-carrier-protein] dehydratase: PL11_006760, PL11_006800.
(24) trans-Tetradec-2-enoyl-[acp] <=> Tetradecanoyl-[acp]. Tetradecanoyl-[acp] + NAD+ <=> trans-Tetradec-2-enoyl-[acp] + NADH + H+ (R04966, EC 1.3.1.9). Catalysed by enoyl-[acyl-carrier protein] reductase I: PL11_006820. Alternatively: Tetradecanoyl-[acp] + NADP+ <=> trans-Tetradec-2-enoyl-[acp] + NADPH + H+ (R04967, EC 1.3.1.10). Catalysed by enoyl-[acyl-carrier protein] reductase I: PL11_006820.
(25) Tetradecanoyl-[acp] + Malonyl-[acyl-carrier protein] <=> 3-Oxohexadecanoyl-[acp]. Tetradecanoyl-[acp] + Malonyl-[acyl-carrier protein] <=> 3-Oxohexadecanoyl-[acp] + CO2 + Acyl-carrier protein (R04968, EC 2.3.1.179). Catalysed by 3-oxoacyl-[acyl-carrier-protein] synthase II: PL11_006790.
(26) 3-Oxohexadecanoyl-[acp] <=> (3R)-3-Hydroxypalmitoyl-[acyl-carrier protein]. (3R)-3-Hydroxypalmitoyl-[acyl-carrier protein] + NADP+ <=> 3-Oxohexadecanoyl-[acp] + NADPH + H+ (R04543, EC 1.1.1.100). Catalysed by 3-oxoacyl-[acyl-carrier protein] reductase: PL11_006785.
(27) (3R)-3-Hydroxypalmitoyl-[acyl-carrier protein] <=> trans-Hexadec-2-enoyl-[acp]. (3R)-3-Hydroxypalmitoyl-[acyl-carrier protein] <=> trans-Hexadec-2-enoyl-[acp] + H2O (R04544, EC 4.2.1.59). Catalysed by 3-hydroxyacyl-[acyl-carrier-protein] dehydratase: PL11_006760, PL11_006800.
(28) trans-Hexadec-2-enoyl-[acp] <=> Hexadecanoyl-[acp]. Hexadecanoyl-[acp] + NAD+ <=> trans-Hexadec-2-enoyl-[acp] + NADH + H+ (R04969, EC 1.3.1.9). Catalysed by enoyl-[acyl-carrier protein] reductase I: PL11_006820. Alternatively: Hexadecanoyl-[acp] + NADP+ <=> trans-Hexadec-2-enoyl-[acp] + NADPH + H+ (R04970, EC 1.3.1.10). Catalysed by enoyl-[acyl-carrier protein] reductase I: PL11_006820.

[De novo purine biosynthesis, PRPP + glutamine => IMP (module M00048, complete in this genome)]
(1) 5-Phospho-alpha-D-ribose 1-diphosphate + L-Glutamine <=> 5-Phosphoribosylamine. 5-Phosphoribosylamine + Diphosphate + L-Glutamate <=> L-Glutamine + 5-Phospho-alpha-D-ribose 1-diphosphate + H2O (R01072, EC 2.4.2.14). Catalysed by amidophosphoribosyltransferase: PL11_003380.
(2) 5-Phosphoribosylamine <=> 5'-Phosphoribosylglycinamide. ATP + 5-Phosphoribosylamine + Glycine <=> ADP + Orthophosphate + 5'-Phosphoribosylglycinamide (R04144, EC 6.3.4.13). Catalysed by phosphoribosylamine---glycine ligase: PL11_003360.
(3) 5'-Phosphoribosylglycinamide <=> 5'-Phosphoribosyl-N-formylglycinamide. 10-Formyltetrahydrofolate + 5'-Phosphoribosylglycinamide <=> Tetrahydrofolate + 5'-Phosphoribosyl-N-formylglycinamide (R04325, EC 2.1.2.2). Catalysed by phosphoribosylglycinamide formyltransferase 1: PL11_003370.
(4) 5'-Phosphoribosyl-N-formylglycinamide <=> 2-(Formamido)-N1-(5'-phosphoribosyl)acetamidine. ATP + 5'-Phosphoribosyl-N-formylglycinamide + L-Glutamine + H2O <=> ADP + Orthophosphate + 2-(Formamido)-N1-(5'-phosphoribosyl)acetamidine + L-Glutamate (R04463, EC 6.3.5.3). Catalysed by phosphoribosylformylglycinamidine synthase subunit PurS: PL11_003395; phosphoribosylformylglycinamidine synthase subunit PurQ / glutaminase: PL11_003390; phosphoribosylformylglycinamidine synthase subunit PurL: PL11_003385.
(5) 2-(Formamido)-N1-(5'-phosphoribosyl)acetamidine <=> Aminoimidazole ribotide. ATP + 2-(Formamido)-N1-(5'-phosphoribosyl)acetamidine <=> ADP + Orthophosphate + Aminoimidazole ribotide (R04208, EC 6.3.3.1). Catalysed by phosphoribosylformylglycinamidine cyclo-ligase: PL11_003375.
(6) Aminoimidazole ribotide <=> 5-Carboxyamino-1-(5-phospho-D-ribosyl)imidazole. ATP + Aminoimidazole ribotide + HCO3- <=> ADP + Orthophosphate + 5-Carboxyamino-1-(5-phospho-D-ribosyl)imidazole (R07404, EC 6.3.4.18). Catalysed by 5-(carboxyamino)imidazole ribonucleotide synthase: PL11_003405, PL11_006670.
(7) 5-Carboxyamino-1-(5-phospho-D-ribosyl)imidazole <=> 1-(5-Phospho-D-ribosyl)-5-amino-4-imidazolecarboxylate (R07405, EC 5.4.99.18). Catalysed by 5-(carboxyamino)imidazole ribonucleotide mutase: PL11_003410.
(8) 1-(5-Phospho-D-ribosyl)-5-amino-4-imidazolecarboxylate <=> 1-(5'-Phosphoribosyl)-5-amino-4-(N-succinocarboxamide)-imidazole. ATP + 1-(5-Phospho-D-ribosyl)-5-amino-4-imidazolecarboxylate + L-Aspartate <=> ADP + Orthophosphate + 1-(5'-Phosphoribosyl)-5-amino-4-(N-succinocarboxamide)-imidazole (R04591, EC 6.3.2.6). Catalysed by phosphoribosylaminoimidazole-succinocarboxamide synthase: PL11_003400.
(9) 1-(5'-Phosphoribosyl)-5-amino-4-(N-succinocarboxamide)-imidazole <=> 1-(5'-Phosphoribosyl)-5-amino-4-imidazolecarboxamide. 1-(5'-Phosphoribosyl)-5-amino-4-(N-succinocarboxamide)-imidazole <=> Fumarate + 1-(5'-Phosphoribosyl)-5-amino-4-imidazolecarboxamide (R04559, EC 4.3.2.2). Catalysed by adenylosuccinate lyase: PL11_002260.
(10) 1-(5'-Phosphoribosyl)-5-amino-4-imidazolecarboxamide <=> 1-(5'-Phosphoribosyl)-5-formamido-4-imidazolecarboxamide. 10-Formyltetrahydrofolate + 1-(5'-Phosphoribosyl)-5-amino-4-imidazolecarboxamide <=> Tetrahydrofolate + 1-(5'-Phosphoribosyl)-5-formamido-4-imidazolecarboxamide (R04560, EC 2.1.2.3). Catalysed by phosphoribosylaminoimidazolecarboxamide formyltransferase / IMP cyclohydrolase: PL11_003365.
(11) 1-(5'-Phosphoribosyl)-5-formamido-4-imidazolecarboxamide <=> IMP. IMP + H2O <=> 1-(5'-Phosphoribosyl)-5-formamido-4-imidazolecarboxamide (R01127, EC 3.5.4.10). Catalysed by phosphoribosylaminoimidazolecarboxamide formyltransferase / IMP cyclohydrolase: PL11_003365.

[Lysine biosynthesis, acetyl-DAP pathway, aspartate => lysine (module M00525, complete in this genome)]
(1) L-Aspartate <=> 4-Phospho-L-aspartate. ATP + L-Aspartate <=> ADP + 4-Phospho-L-aspartate (R00480, EC 2.7.2.4). Catalysed by aspartate kinase: PL11_004285, PL11_005260.
(2) 4-Phospho-L-aspartate <=> L-Aspartate 4-semialdehyde. L-Aspartate 4-semialdehyde + Orthophosphate + NADP+ <=> 4-Phospho-L-aspartate + NADPH + H+ (R02291, EC 1.2.1.11). Catalysed by aspartate-semialdehyde dehydrogenase: PL11_005295.
(3) L-Aspartate 4-semialdehyde <=> (2S,4S)-4-Hydroxy-2,3,4,5-tetrahydrodipicolinate. L-Aspartate 4-semialdehyde + Pyruvate <=> (2S,4S)-4-Hydroxy-2,3,4,5-tetrahydrodipicolinate + H2O (R10147, EC 4.3.3.7). Catalysed by 4-hydroxy-tetrahydrodipicolinate synthase: PL11_005280.
(4) (2S,4S)-4-Hydroxy-2,3,4,5-tetrahydrodipicolinate <=> 2,3,4,5-Tetrahydrodipicolinate. 2,3,4,5-Tetrahydrodipicolinate + NAD+ + H2O <=> (2S,4S)-4-Hydroxy-2,3,4,5-tetrahydrodipicolinate + NADH + H+ (R04198, EC 1.17.1.8). Catalysed by 4-hydroxy-tetrahydrodipicolinate reductase: PL11_005285. Alternatively: 2,3,4,5-Tetrahydrodipicolinate + NADP+ + H2O <=> (2S,4S)-4-Hydroxy-2,3,4,5-tetrahydrodipicolinate + NADPH + H+ (R04199, EC 1.17.1.8). Catalysed by 4-hydroxy-tetrahydrodipicolinate reductase: PL11_005285.
(5) 2,3,4,5-Tetrahydrodipicolinate <=> N-Acetyl-L-2-amino-6-oxopimelate. 2,3,4,5-Tetrahydrodipicolinate + Acetyl-CoA + H2O <=> N-Acetyl-L-2-amino-6-oxopimelate + CoA (R04364, EC 2.3.1.89). Catalysed by tetrahydrodipicolinate N-acetyltransferase: PL11_005270.
(6) N-Acetyl-L-2-amino-6-oxopimelate <=> N6-Acetyl-LL-2,6-diaminoheptanedioate. N6-Acetyl-LL-2,6-diaminoheptanedioate + 2-Oxoglutarate <=> N-Acetyl-L-2-amino-6-oxopimelate + L-Glutamate (R04467, EC 2.6.1.-). Catalysed by aminotransferase: PL11_003630, PL11_005290.
(7) N6-Acetyl-LL-2,6-diaminoheptanedioate <=> LL-2,6-Diaminoheptanedioate. N6-Acetyl-LL-2,6-diaminoheptanedioate + H2O <=> Acetate + LL-2,6-Diaminoheptanedioate (R02733, EC 3.5.1.47). Catalysed by N-acetyldiaminopimelate deacetylase: PL11_005275.
(8) LL-2,6-Diaminoheptanedioate <=> meso-2,6-Diaminoheptanedioate (R02735, EC 5.1.1.7). Catalysed by diaminopimelate epimerase: PL11_005255.
(9) meso-2,6-Diaminoheptanedioate <=> L-Lysine. meso-2,6-Diaminoheptanedioate <=> L-Lysine + CO2 (R00451, EC 4.1.1.20). Catalysed by diaminopimelate decarboxylase: PL11_005265.

[Methionine biosynthesis, aspartate => homoserine => methionine (module M00017, complete in this genome)]
(1) L-Aspartate <=> 4-Phospho-L-aspartate. Reaction R00480 (PL11_004285, PL11_005260), as in step 1 of module M00525.
(2) 4-Phospho-L-aspartate <=> L-Aspartate 4-semialdehyde. Reaction R02291 (PL11_005295), as in step 2 of module M00525.
(3) L-Aspartate 4-semialdehyde <=> L-Homoserine. L-Homoserine + NAD+ <=> L-Aspartate 4-semialdehyde + NADH + H+ (R01773, EC 1.1.1.3). Catalysed by homoserine dehydrogenase: PL11_004280. Alternatively: L-Homoserine + NADP+ <=> L-Aspartate 4-semialdehyde + NADPH + H+ (R01775, EC 1.1.1.3). Catalysed by homoserine dehydrogenase: PL11_004280.
(4) L-Homoserine <=> O-Succinyl-L-homoserine. Succinyl-CoA + L-Homoserine <=> CoA + O-Succinyl-L-homoserine (R01777, EC 2.3.1.46). Catalysed by homoserine O-succinyltransferase/O-acetyltransferase: PL11_006285.
(5) O-Succinyl-L-homoserine <=> L-Cystathionine. O-Succinyl-L-homoserine + L-Cysteine <=> L-Cystathionine + Succinate (R03260, EC 2.5.1.48). Catalysed by cystathionine gamma-synthase: PL11_001110.
(6) From the product of step 3: L-Homoserine <=> O-Phospho-L-homoserine. ATP + L-Homoserine <=> ADP + O-Phospho-L-homoserine (R01771, EC 2.7.1.39). Catalysed by homoserine kinase: PL11_004270, PL11_007440.
(7) O-Phospho-L-homoserine <=> L-Cystathionine. Reaction R13363. No gene is listed for this step.
(8) L-Cystathionine <=> L-Homocysteine. L-Cystathionine + H2O <=> L-Homocysteine + Ammonia + Pyruvate (R01286, EC 4.4.1.13). Catalysed by cysteine-S-conjugate beta-lyase: PL11_004595.
(9) L-Homocysteine <=> L-Methionine. 5-Methyltetrahydropteroyltri-L-glutamate + L-Homocysteine <=> Tetrahydropteroyltri-L-glutamate + L-Methionine (R04405, EC 2.1.1.14). Catalysed by 5-methyltetrahydropteroyltriglutamate--homocysteine methyltransferase: PL11_003570.

[UDP-MurNAc biosynthesis, Fru-6P => UDP-MurNAc (module M00995, complete in this genome)]
(1) D-Fructose 6-phosphate <=> D-Glucosamine 6-phosphate. L-Glutamine + D-Fructose 6-phosphate <=> L-Glutamate + D-Glucosamine 6-phosphate (R00768, EC 2.6.1.16). Catalysed by glutamine---fructose-6-phosphate transaminase (isomerizing): PL11_008095.
(2) D-Glucosamine 6-phosphate <=> alpha-D-Glucosamine 1-phosphate. alpha-D-Glucosamine 1-phosphate <=> D-Glucosamine 6-phosphate (R02060, EC 5.4.2.10). Catalysed by phosphoglucosamine mutase: PL11_008090.
(3) alpha-D-Glucosamine 1-phosphate <=> N-Acetyl-alpha-D-glucosamine 1-phosphate. Acetyl-CoA + alpha-D-Glucosamine 1-phosphate <=> CoA + N-Acetyl-alpha-D-glucosamine 1-phosphate (R05332, EC 2.3.1.157). Catalysed by bifunctional UDP-N-acetylglucosamine pyrophosphorylase / glucosamine-1-phosphate N-acetyltransferase: PL11_007150.
(4) N-Acetyl-alpha-D-glucosamine 1-phosphate <=> UDP-N-acetyl-alpha-D-glucosamine. UTP + N-Acetyl-alpha-D-glucosamine 1-phosphate <=> Diphosphate + UDP-N-acetyl-alpha-D-glucosamine (R00416, EC 2.7.7.23). Catalysed by bifunctional UDP-N-acetylglucosamine pyrophosphorylase / glucosamine-1-phosphate N-acetyltransferase: PL11_007150.
(5) UDP-N-acetyl-alpha-D-glucosamine <=> UDP-N-acetyl-3-(1-carboxyvinyl)-D-glucosamine. Phosphoenolpyruvate + UDP-N-acetyl-alpha-D-glucosamine <=> UDP-N-acetyl-3-(1-carboxyvinyl)-D-glucosamine + Orthophosphate (R00660, EC 2.5.1.7). Catalysed by UDP-N-acetylglucosamine 1-carboxyvinyltransferase: PL11_007195, PL11_010080.
(6) UDP-N-acetyl-3-(1-carboxyvinyl)-D-glucosamine <=> UDP-N-acetylmuramate. UDP-N-acetylmuramate + NAD+ <=> UDP-N-acetyl-3-(1-carboxyvinyl)-D-glucosamine + NADH + H+ (R03191, EC 1.3.1.98). Catalysed by UDP-N-acetylmuramate dehydrogenase: PL11_008065. Alternatively: UDP-N-acetylmuramate + NADP+ <=> UDP-N-acetyl-3-(1-carboxyvinyl)-D-glucosamine + NADPH + H+ (R03192, EC 1.3.1.98). Catalysed by UDP-N-acetylmuramate dehydrogenase: PL11_008065.

[Tryptophan biosynthesis, chorismate => tryptophan (module M00023, complete in this genome)]
(1) Chorismate <=> Anthranilate. Chorismate + Ammonia <=> Anthranilate + Pyruvate + H2O (R00985, EC 4.1.3.27). Catalysed by anthranilate synthase component I: PL11_004155; anthranilate synthase component II: PL11_004150. Alternatively: Chorismate + L-Glutamine <=> Anthranilate + Pyruvate + L-Glutamate (R00986, EC 4.1.3.27). Catalysed by anthranilate synthase component I: PL11_004155; anthranilate synthase component II: PL11_004150.
(2) Anthranilate <=> N-(5-Phospho-D-ribosyl)anthranilate. N-(5-Phospho-D-ribosyl)anthranilate + Diphosphate <=> Anthranilate + 5-Phospho-alpha-D-ribose 1-diphosphate (R01073, EC 2.4.2.18). Catalysed by anthranilate phosphoribosyltransferase: PL11_004520.
(3) N-(5-Phospho-D-ribosyl)anthranilate <=> 1-(2-Carboxyphenylamino)-1-deoxy-D-ribulose 5-phosphate (R03509, EC 5.3.1.24). Catalysed by phosphoribosylanthranilate isomerase: PL11_004510.
(4) 1-(2-Carboxyphenylamino)-1-deoxy-D-ribulose 5-phosphate <=> Indoleglycerol phosphate. 1-(2-Carboxyphenylamino)-1-deoxy-D-ribulose 5-phosphate <=> Indoleglycerol phosphate + CO2 + H2O (R03508, EC 4.1.1.48). Catalysed by indole-3-glycerol phosphate synthase: PL11_004515.
(5) Indoleglycerol phosphate <=> L-Tryptophan. L-Serine + Indoleglycerol phosphate <=> L-Tryptophan + D-Glyceraldehyde 3-phosphate + H2O (R02722, EC 4.2.1.20). Catalysed by tryptophan synthase alpha chain: PL11_004500; tryptophan synthase beta chain: PL11_004505.

[Glycolysis, core module involving three-carbon compounds (module M00002, complete in this genome)]
(1) Glycerone phosphate <=> D-Glyceraldehyde 3-phosphate. D-Glyceraldehyde 3-phosphate <=> Glycerone phosphate (R01015, EC 5.3.1.1). Catalysed by triosephosphate isomerase (TIM): PL11_007995.
(2) D-Glyceraldehyde 3-phosphate <=> 3-Phospho-D-glyceroyl phosphate. D-Glyceraldehyde 3-phosphate + Orthophosphate + NAD+ <=> 3-Phospho-D-glyceroyl phosphate + NADH + H+ (R01061, EC 1.2.1.12). Catalysed by glyceraldehyde 3-phosphate dehydrogenase (phosphorylating): PL11_007985.
(3) 3-Phospho-D-glyceroyl phosphate <=> 3-Phospho-D-glycerate. ATP + 3-Phospho-D-glycerate <=> ADP + 3-Phospho-D-glyceroyl phosphate (R01512, EC 2.7.2.3). Catalysed by phosphoglycerate kinase: PL11_007990.
(4) 3-Phospho-D-glycerate <=> 2-Phospho-D-glycerate. 2-Phospho-D-glycerate <=> 3-Phospho-D-glycerate (R01518, EC 5.4.2.11). Catalysed by 2,3-bisphosphoglycerate-dependent phosphoglycerate mutase: gpmA (PL11_001575), PL11_007575.
(5) 2-Phospho-D-glycerate <=> Phosphoenolpyruvate. 2-Phospho-D-glycerate <=> Phosphoenolpyruvate + H2O (R00658, EC 4.2.1.11). Catalysed by enolase 1/2/3: PL11_008000.
(6) Phosphoenolpyruvate <=> Pyruvate. ATP + Pyruvate <=> ADP + Phosphoenolpyruvate (R00200, EC 2.7.1.40). Catalysed by pyruvate kinase: PL11_009325.

[Ornithine biosynthesis, glutamate => ornithine (module M00028, complete in this genome)]
(1) L-Glutamate <=> N-Acetyl-L-glutamate. Acetyl-CoA + L-Glutamate <=> CoA + N-Acetyl-L-glutamate (R00259, EC 2.3.1.1). Catalysed by glutamate N-acetyltransferase / amino-acid N-acetyltransferase: PL11_002620.
(2) N-Acetyl-L-glutamate <=> N-Acetyl-L-glutamate 5-phosphate. ATP + N-Acetyl-L-glutamate <=> ADP + N-Acetyl-L-glutamate 5-phosphate (R02649, EC 2.7.2.8). Catalysed by acetylglutamate kinase: PL11_002615.
(3) N-Acetyl-L-glutamate 5-phosphate <=> N-Acetyl-L-glutamate 5-semialdehyde. N-Acetyl-L-glutamate 5-semialdehyde + Orthophosphate + NADP+ <=> N-Acetyl-L-glutamate 5-phosphate + NADPH + H+ (R03443, EC 1.2.1.38). Catalysed by N-acetyl-gamma-glutamyl-phosphate reductase: PL11_002625.
(4) N-Acetyl-L-glutamate 5-semialdehyde <=> N-Acetylornithine. N-Acetylornithine + 2-Oxoglutarate <=> N-Acetyl-L-glutamate 5-semialdehyde + L-Glutamate (R02283, EC 2.6.1.11). Catalysed by acetylornithine/N-succinyldiaminopimelate aminotransferase: argD (PL11_002610).
(5) N-Acetylornithine <=> L-Ornithine. N-Acetylornithine + L-Glutamate <=> L-Ornithine + N-Acetyl-L-glutamate (R02282, EC 2.3.1.35). Catalysed by glutamate N-acetyltransferase / amino-acid N-acetyltransferase: PL11_002620.

[Glucuronate degradation, glucuronate => pyruvate + glyceraldehyde-3P (module M00061, complete in this genome)]
(1) D-Glucuronate <=> D-Fructuronate (R01482, EC 5.3.1.12). Catalysed by glucuronate isomerase: PL11_002660.
(2) D-Fructuronate <=> D-Mannonate. D-Mannonate + NAD+ <=> D-Fructuronate + NADH + H+ (R02454, EC 1.1.1.57). Catalysed by fructuronate reductase: PL11_002665.
(3) D-Mannonate <=> 2-Dehydro-3-deoxy-D-gluconate. D-Mannonate <=> 2-Dehydro-3-deoxy-D-gluconate + H2O (R05606, EC 4.2.1.8). Catalysed by mannonate dehydratase: PL11_002730.
(4) 2-Dehydro-3-deoxy-D-gluconate <=> 2-Dehydro-3-deoxy-6-phospho-D-gluconate. ATP + 2-Dehydro-3-deoxy-D-gluconate <=> ADP + 2-Dehydro-3-deoxy-6-phospho-D-gluconate (R01541, EC 2.7.1.45). Catalysed by 2-dehydro-3-deoxygluconokinase: PL11_002675, PL11_002890.
(5) 2-Dehydro-3-deoxy-6-phospho-D-gluconate <=> Pyruvate + D-Glyceraldehyde 3-phosphate. 2-Dehydro-3-deoxy-6-phospho-D-gluconate <=> D-Glyceraldehyde 3-phosphate + Pyruvate (R05605, EC 4.1.2.14). Catalysed by 2-dehydro-3-deoxyphosphogluconate aldolase / (4S)-4-hydroxy-2-oxoglutarate aldolase: PL11_002670, PL11_002895.

[Pentose phosphate pathway, oxidative phase, glucose-6P => ribulose-5P (module M00006, complete in this genome)]
(1) beta-D-Glucose 6-phosphate <=> D-Glucono-1,5-lactone 6-phosphate. beta-D-Glucose 6-phosphate + NADP+ <=> D-Glucono-1,5-lactone 6-phosphate + NADPH + H+ (R02736, EC 1.1.1.363, 1.1.1.49). Catalysed by glucose-6-phosphate 1-dehydrogenase: PL11_004670. Alternatively: beta-D-Glucose 6-phosphate + NAD+ <=> D-Glucono-1,5-lactone 6-phosphate + NADH + H+ (R10907, EC 1.1.1.363). Catalysed by glucose-6-phosphate 1-dehydrogenase: PL11_004670.
(2) D-Glucono-1,5-lactone 6-phosphate <=> 6-Phospho-D-gluconate. D-Glucono-1,5-lactone 6-phosphate + H2O <=> 6-Phospho-D-gluconate (R02035, EC 3.1.1.31). Catalysed by 6-phosphogluconolactonase: PL11_005230.
(3) 6-Phospho-D-gluconate <=> D-Ribulose 5-phosphate. 6-Phospho-D-gluconate + NADP+ <=> D-Ribulose 5-phosphate + CO2 + NADPH + H+ (R01528, EC 1.1.1.44). Catalysed by 6-phosphogluconate dehydrogenase: PL11_004665, PL11_004865. Alternatively: 6-Phospho-D-gluconate + NAD+ <=> D-Ribulose 5-phosphate + CO2 + NADH + H+ (R10221, EC 1.1.1.343). Catalysed by 6-phosphogluconate dehydrogenase: PL11_004665, PL11_004865.

[Coenzyme A biosynthesis, pantothenate => CoA (module M00120, complete in this genome)]
(1) Pantothenate <=> D-4'-Phosphopantothenate. ATP + Pantothenate <=> ADP + D-4'-Phosphopantothenate (R03018, EC 2.7.1.33). Catalysed by type I pantothenate kinase: PL11_006140.
(2) D-4'-Phosphopantothenate <=> (R)-4'-Phosphopantothenoyl-L-cysteine. CTP + D-4'-Phosphopantothenate + L-Cysteine <=> CMP + Diphosphate + (R)-4'-Phosphopantothenoyl-L-cysteine (R04231, EC 6.3.2.5). Catalysed by phosphopantothenoylcysteine decarboxylase / phosphopantothenate---cysteine ligase: PL11_008805.
(3) (R)-4'-Phosphopantothenoyl-L-cysteine <=> Pantetheine 4'-phosphate. (R)-4'-Phosphopantothenoyl-L-cysteine <=> Pantetheine 4'-phosphate + CO2 (R03269, EC 4.1.1.36). Catalysed by phosphopantothenoylcysteine decarboxylase / phosphopantothenate---cysteine ligase: PL11_008805.
(4) Pantetheine 4'-phosphate <=> Dephospho-CoA. ATP + Pantetheine 4'-phosphate <=> Diphosphate + Dephospho-CoA (R03035, EC 2.7.7.3). Catalysed by pantetheine-phosphate adenylyltransferase: PL11_000560.
(5) Dephospho-CoA <=> CoA. ATP + Dephospho-CoA <=> ADP + CoA (R00130, EC 2.7.1.24). Catalysed by dephospho-CoA kinase: PL11_008470.

[C1-unit interconversion, prokaryotes (module M00140, complete in this genome)]
(1) Tetrahydrofolate <=> 5,10-Methylenetetrahydrofolate. 5,10-Methylenetetrahydrofolate + Glycine + H2O <=> Tetrahydrofolate + L-Serine (R00945, EC 2.1.2.1). Catalysed by glycine hydroxymethyltransferase: glyA (PL11_010140).
(2) 5,10-Methylenetetrahydrofolate <=> 5,10-Methenyltetrahydrofolate. 5,10-Methylenetetrahydrofolate + NADP+ <=> 5,10-Methenyltetrahydrofolate + NADPH (R01220, EC 1.5.1.5). Catalysed by methylenetetrahydrofolate dehydrogenase (NADP+) / methenyltetrahydrofolate cyclohydrolase: PL11_008755.
(3) 5,10-Methenyltetrahydrofolate <=> 10-Formyltetrahydrofolate. 5,10-Methenyltetrahydrofolate + H2O <=> 10-Formyltetrahydrofolate + H+ (R01655, EC 3.5.4.9). Catalysed by methylenetetrahydrofolate dehydrogenase (NADP+) / methenyltetrahydrofolate cyclohydrolase: PL11_008755.
(4) 10-Formyltetrahydrofolate <=> Tetrahydrofolate. Tetrahydrofolate + Formate + ATP <=> ADP + Orthophosphate + 10-Formyltetrahydrofolate (R00943, EC 6.3.4.3). Catalysed by formate--tetrahydrofolate ligase: PL11_009065.

[Galactose degradation, Leloir pathway, galactose => alpha-D-glucose-1P (module M00632, complete in this genome)]
(1) D-Galactose <=> alpha-D-Galactose (R10619, EC 5.1.3.3). Catalysed by aldose 1-epimerase: PL11_004920.
(2) alpha-D-Galactose <=> alpha-D-Galactose 1-phosphate. ATP + alpha-D-Galactose <=> ADP + alpha-D-Galactose 1-phosphate (R01092, EC 2.7.1.6). Catalysed by galactokinase: PL11_007680.
(3) alpha-D-Galactose 1-phosphate + UDP-glucose <=> UDP-alpha-D-galactose + D-Glucose 1-phosphate. UDP-glucose + alpha-D-Galactose 1-phosphate <=> D-Glucose 1-phosphate + UDP-alpha-D-galactose (R00955, EC 2.7.7.12). Catalysed by UDPglucose--hexose-1-phosphate uridylyltransferase: PL11_007690.
(4) UDP-alpha-D-galactose <=> UDP-glucose. UDP-glucose <=> UDP-alpha-D-galactose (R00291, EC 5.1.3.2). Catalysed by UDP-glucose 4-epimerase: PL11_007685.

[Fatty acid biosynthesis, initiation (module M00082, complete in this genome)]
(1) Acetyl-CoA <=> Malonyl-CoA. ATP + Acetyl-CoA + HCO3- <=> ADP + Orthophosphate + Malonyl-CoA (R00742, EC 6.4.1.2). Catalysed by acetyl-CoA carboxylase, biotin carboxylase subunit: PL11_002845, PL11_006805; acetyl-CoA carboxylase carboxyl transferase subunit alpha: PL11_006815; acetyl-CoA carboxylase carboxyl transferase subunit beta: PL11_006810; acetyl-CoA carboxylase biotin carboxyl carrier protein: PL11_002840, PL11_006795.
(2) Malonyl-CoA <=> Malonyl-[acyl-carrier protein]. Malonyl-CoA + Acyl-carrier protein <=> CoA + Malonyl-[acyl-carrier protein] (R01626, EC 2.3.1.39). Catalysed by [acyl-carrier-protein] S-malonyltransferase: PL11_006780.
(3) From the substrate of step 1: Acetyl-CoA <=> Acetyl-[acyl-carrier protein]. Reaction R01624. No gene is listed for this step.
(4) Acetyl-[acyl-carrier protein] + Malonyl-[acyl-carrier protein] <=> Acetoacetyl-[acp]. Reaction R04355 (PL11_006790), as in step 1 of module M00083.
  Alternative to steps 3-4: Acetyl-CoA + Malonyl-[acyl-carrier protein] <=> Acetoacetyl-[acp]. Acetyl-CoA + Malonyl-[acyl-carrier protein] <=> Acetoacetyl-[acp] + CoA + CO2 (R10707, EC 2.3.1.180). Catalysed by 3-oxoacyl-[acyl-carrier-protein] synthase III: PL11_006770.

[Thiamine salvage pathway, HMP/HET => TMP (module M00899, complete in this genome)]
(1) 5-(2-Hydroxyethyl)-4-methylthiazole <=> 4-Methyl-5-(2-phosphooxyethyl)thiazole. ATP + 5-(2-Hydroxyethyl)-4-methylthiazole <=> ADP + 4-Methyl-5-(2-phosphooxyethyl)thiazole (R04448, EC 2.7.1.50). Catalysed by hydroxyethylthiazole kinase: PL11_002120.
(2) New starting compound: 4-Amino-5-hydroxymethyl-2-methylpyrimidine <=> 4-Amino-2-methyl-5-(phosphooxymethyl)pyrimidine. ATP + 4-Amino-5-hydroxymethyl-2-methylpyrimidine <=> ADP + 4-Amino-2-methyl-5-(phosphooxymethyl)pyrimidine (R03471, EC 2.7.1.49). Catalysed by hydroxymethylpyrimidine/phosphomethylpyrimidine kinase: PL11_002115, PL11_005055.
(3) 4-Amino-2-methyl-5-(phosphooxymethyl)pyrimidine <=> 4-Amino-5-hydroxymethyl-2-methylpyrimidine diphosphate. ATP + 4-Amino-2-methyl-5-(phosphooxymethyl)pyrimidine <=> ADP + 4-Amino-5-hydroxymethyl-2-methylpyrimidine diphosphate (R04509, EC 2.7.4.7). Catalysed by hydroxymethylpyrimidine/phosphomethylpyrimidine kinase: PL11_002115, PL11_005055.
(4) 4-Amino-5-hydroxymethyl-2-methylpyrimidine diphosphate + 4-Methyl-5-(2-phosphooxyethyl)thiazole <=> Thiamin monophosphate. 4-Amino-5-hydroxymethyl-2-methylpyrimidine diphosphate + 4-Methyl-5-(2-phosphooxyethyl)thiazole <=> Diphosphate + Thiamin monophosphate (R03223, EC 2.5.1.3). Catalysed by thiamine-phosphate pyrophosphorylase: PL11_002110.

[C10-C20 isoprenoid biosynthesis, bacteria (module M00364, complete in this genome)]
(1) Dimethylallyl diphosphate + Isopentenyl diphosphate <=> Geranyl diphosphate. Dimethylallyl diphosphate + Isopentenyl diphosphate <=> Diphosphate + Geranyl diphosphate (R01658, EC 2.5.1.1). Catalysed by geranylgeranyl diphosphate synthase, type II: PL11_008770.
(2) Geranyl diphosphate + Isopentenyl diphosphate <=> trans,trans-Farnesyl diphosphate. Geranyl diphosphate + Isopentenyl diphosphate <=> Diphosphate + trans,trans-Farnesyl diphosphate (R02003, EC 2.5.1.10). Catalysed by geranylgeranyl diphosphate synthase, type II: PL11_008770.
(3) trans,trans-Farnesyl diphosphate + Isopentenyl diphosphate <=> Geranylgeranyl diphosphate. trans,trans-Farnesyl diphosphate + Isopentenyl diphosphate <=> Diphosphate + Geranylgeranyl diphosphate (R02061, EC 2.5.1.29). Catalysed by geranylgeranyl diphosphate synthase, type II: PL11_008770.

[Proline biosynthesis, glutamate => proline (module M00015, complete in this genome)]
(1) L-Glutamate <=> L-Glutamyl 5-phosphate. ATP + L-Glutamate <=> ADP + L-Glutamyl 5-phosphate (R00239, EC 2.7.2.11). Catalysed by glutamate 5-kinase: PL11_005210.
(2) L-Glutamyl 5-phosphate <=> L-Glutamate 5-semialdehyde. L-Glutamate 5-semialdehyde + Orthophosphate + NADP+ <=> L-Glutamyl 5-phosphate + NADPH + H+ (R03313, EC 1.2.1.41). Catalysed by glutamate-5-semialdehyde dehydrogenase: PL11_005205.
(3) L-Glutamate 5-semialdehyde <=> (S)-1-Pyrroline-5-carboxylate. L-Glutamate 5-semialdehyde <=> (S)-1-Pyrroline-5-carboxylate + H2O (R03314). Non-enzymatic.
(4) (S)-1-Pyrroline-5-carboxylate <=> L-Proline. L-Proline + NADP+ <=> (S)-1-Pyrroline-5-carboxylate + NADPH + H+ (R01251, EC 1.5.1.2). Catalysed by pyrroline-5-carboxylate reductase: PL11_007390.

[UDP-Glc biosynthesis, Glc => UDP-Glc (module M00549, complete in this genome)]
(1) alpha-D-Glucose <=> alpha-D-Glucose 6-phosphate. ATP + alpha-D-Glucose <=> ADP + alpha-D-Glucose 6-phosphate (R01786, EC 2.7.1.2). Catalysed by glucokinase: PL11_008660.
